One subsystem of Shewanella_baltica_S5_bc05__testmultiplegenomes_RAST_fbamodel_SEED_model (TheMEMOLab/SalmonMicrobialGenomeAtlas_SMGA), a genome-scale metabolic model of Shewanella baltica: 6 reactions and 8 genes.
The model file names no subsystems; reactions are grouped by the subsystem or pathway that their identifiers have in BiGG, VMH, KEGG or MetaCyc, so a group may be only a fragment of its pathway.

1. adenylyltransferase and sulfurtransferase MOCS3, EC 2.7.7.80
   PPi + Carboxyadenylated-MPT-synthases -> ATP + MPT Synthases  (cytosol_0)
   Genes: Shewanella_baltica_S5_bc05__testmultiplegenomes.RAST.CDS.136

2. thiocarboxylated molybdopterin synthase cyclic pyranopterin monophosphate sulfurtransferase, EC 2.8.1.12
   Molybdopterin + 2 MPT Synthases -> H2O + 8-amino-2,12,12-trihydroxy-4,4a,5a,6,9,10,11,11a,12,12a-decahydro-[1,3,2]dioxaphosphinino[4',5':5,6]pyrano[3,2-g]pteridine 2-oxide + 2 Thiocarboxylated-MPT-synthases  (cytosol_0)
   Genes: Shewanella_baltica_S5_bc05__testmultiplegenomes.RAST.CDS.4362

3. rxn45996_c0, EC 4.6.1.17
   H2O + (8S)-3',8-cyclo-7,8-dihydroguanosine 5'-triphosphate <-> PPi + 8-amino-2,12,12-trihydroxy-4,4a,5a,6,9,10,11,11a,12,12a-decahydro-[1,3,2]dioxaphosphinino[4',5':5,6]pyrano[3,2-g]pteridine 2-oxide  (cytosol_0)
   Genes: Shewanella_baltica_S5_bc05__testmultiplegenomes.RAST.CDS.4364

4. rxn45425_c0, EC 4.1.99.22
   S-Adenosyl-L-methionine + GTP + A(H2) <-> L-Methionine + H+ + 5'-Deoxyadenosine + an oxidized electron carrier + (8S)-3',8-cyclo-7,8-dihydroguanosine 5'-triphosphate  (cytosol_0)
   Genes: Shewanella_baltica_S5_bc05__testmultiplegenomes.RAST.CDS.4365 or Shewanella_baltica_S5_bc05__testmultiplegenomes.RAST.CDS.4651

5. ATP:molybdopterin adenylyltransferase, EC 2.7.7.75
   ATP + Molybdopterin <-> PPi + 5'-O-{[({[(5aR,8R,9aR)-2-amino-4-oxo-6-sulfanyl-7-sulfido-3,5,5a,8,9a,10-hexahydro-4H-pyrano[3,2-g]pteridin-8-yl]methoxy}phosphinato)oxy]phosphinato}adenosine  (cytosol_0)
   Genes: Shewanella_baltica_S5_bc05__testmultiplegenomes.RAST.CDS.73

6. adenylyl molybdopterin molybdate molybdate transferase AMP forming, EC 2.10.1.1
   H+ + Molybdate + 5'-O-{[({[(5aR,8R,9aR)-2-amino-4-oxo-6-sulfanyl-7-sulfido-3,5,5a,8,9a,10-hexahydro-4H-pyrano[3,2-g]pteridin-8-yl]methoxy}phosphinato)oxy]phosphinato}adenosine -> H2O + AMP + Mo-molybdopterin  (cytosol_0)
   Genes: Shewanella_baltica_S5_bc05__testmultiplegenomes.RAST.CDS.4650 or Shewanella_baltica_S5_bc05__testmultiplegenomes.RAST.CDS.137

Subsystem: molybdenum cofactor biosynthesis